AGORA2 Lactobacillus plantarum subsp plantarum P 8: N-glycan degradation
Organism: Lactobacillus plantarum subsp plantarum P 8
3 reactions and 7 genes.
Reactions are grouped by the subsystem they have in other AGORA2 strains.

- CMP-N-acetyl-beta-neuraminate(2-) + alpha-N-acetylneuraminosyl-(2->3)-beta-D-galactosyl-(1->4)-beta-D-glucosylceramide(1-) <=> CMP + GD3 + H+ in the cytoplasm. CMP-N-acetylneuraminate:alpha-N-acetylneuraminyl-2,3-beta-D-galactoside alpha-2,8-N-acetylneuraminyltransferase, encoded by LBP_RS05950.
- alpha-N-Acetylneuraminyl-2,3-beta-D-galactosyl-R + CMP-N-acetyl-beta-neuraminate(2-) <=> alpha-N-Acetylneuraminyl-2,8-alpha-N-acetylneuraminyl-2,3-beta-D- galactosyl-R + CMP + H+ in the cytoplasm. CMP-N-acetylneuraminate:alpha-N-acetylneuraminyl-2,3-beta-D-galactoside alpha-2,8-N-acetylneuraminyltransferase, encoded by LBP_RS05950.
- ganglioside GM1 + H2O <=> N-Acetyl-D-galactosaminyl-1,4-beta-N-acetylneuraminyl-2,3-alpha-D- galactosyl-1,4-beta-D-glucosylceramide + D-Galactose in the cytoplasm. D-Galactosyl-N-acetyl-D-galactosaminyl-(N-acetylneuraminyl)-D- galactosyl-D-glucosylceramide galactohydrolase, encoded by WP_015639762.1_A or WP_024971929.1_A or WP_015639765.1 or WP_024971929.1_B or WP_015639762.1_B or LBP_RS14615.

Genes: LBP_RS05950, WP_015639762.1_A, WP_024971929.1_A, WP_015639765.1, WP_024971929.1_B, WP_015639762.1_B, LBP_RS14615